Cardiolipin Biosynthesis CL(i-12:0/a-15:0/i-17:0/i-18:0) (SMP0049977, PW050885)

Organism: Homo sapiens
Category: Disease

Description:
Cardiolipin (CL) is an important component of the inner mitochondrial membrane where it constitutes about 20% of the total lipid composition. It is essential for the optimal function of numerous enzymes that are involved in mitochondrial energy metabolism. (Wikipedia) Cardiolipin biosynthesis occurs mainly in the mitochondria, but there also exists an alternative synthesis route for CDP-diacylglycerol that takes place in the endoplasmic reticulum. This second route may supplement this pathway. All membrane-localized enzymes are coloured dark green in the image. First, dihydroxyacetone phosphate (or glycerone phosphate) from glycolysis is used by the cytosolic enzyme glycerol-3-phosphate dehydrogenase [NAD(+)] to synthesize sn-glycerol 3-phosphate. Second, the mitochondrial outer membrane enzyme glycerol-3-phosphate acyltransferase esterifies an acyl-group to the sn-1 position of sn-glycerol 3-phosphate to form 1-acyl-sn-glycerol 3-phosphate (lysophosphatidic acid or LPA). Third, the enzyme 1-acyl-sn-glycerol-3-phosphate acyltransferase converts LPA into phosphatidic acid (PA or 1,2-diacyl-sn-glycerol 3-phosphate) by esterifying an acyl-group to the sn-2 position of the glycerol backbone. PA is then transferred to the inner mitochondrial membrane to continue cardiolipin synthesis. Fourth, magnesium-dependent phosphatidate cytidylyltransferase catalyzes the conversion of PA into CDP-diacylglycerol. Fifth, CDP-diacylglycerol--glycerol-3-phosphate 3-phosphatidyltransferase synthesizes phosphatidylglycerophosphate (PGP). Sixth, phosphatidylglycerophosphatase and protein-tyrosine phosphatase dephosphorylates PGP to form phosphatidylglycerol (PG). Last, cardiolipin synthase catalyzes the synthesis of cardiolipin by transferring a phosphatidyl group from a second CDP-diacylglycerol to PG. It requires a divalent metal cation cofactor. Newly synthesized cardiolipins undergo remodeling, a process carried out by the enzyme tafazzin. A mutated tafazzin gene disrupts this post-synthetic remodeling and causes Barth syndrome (BTHS), an X-linked human disease (PMID: 16973164). BTHS patients seem to lack acyl specificity and consequently, many potential cardiolipin species can exist (PMID: 16226238).

Proteins:
Phosphatidate cytidylyltransferase 2 (CDS2, O95674); Cardiolipin synthase (CRLS1, Q9UJA2); CDP-diacylglycerol--glycerol-3-phosphate 3-phosphatidyltransferase, mitochondrial (PGS1, Q32NB8); Glycerol-3-phosphate acyltransferase 1, mitochondrial (GPAM, Q9HCL2); Glycerol-3-phosphate dehydrogenase [NAD(+)], cytoplasmic (GPD1, P21695); Phosphatidylglycerophosphatase and protein-tyrosine phosphatase 1 (PTPMT1, Q8WUK0); 1-acyl-sn-glycerol-3-phosphate acyltransferase epsilon (AGPAT5, Q9NUQ2)

Metabolites:
Anteisopentadecanoyl-CoA; CDP-DG(i-12:0/a-15:0); CDP-DG(i-17:0/i-18:0); CL(i-12:0/a-15:0/i-17:0/i-18:0); Coenzyme A; Cytidine monophosphate; Cytidine triphosphate; Dihydroxyacetone phosphate; Glycerol 3-phosphate; Hydrogen Ion; Isododecanoyl-CoA; LPA(i-12:0/0:0); NAD; NADH; PA(i-12:0/a-15:0); PG(i-12:0/a-15:0); PGP(i-12:0/a-15:0); Phosphate; Pyrophosphate; Water

Reactions and transport:
1. NADH + Dihydroxyacetone phosphate + Hydrogen Ion => NAD + Glycerol 3-phosphate; catalysed by Glycerol-3-phosphate dehydrogenase [NAD(+)], cytoplasmic (GPD1)
2. Isododecanoyl-CoA + Glycerol 3-phosphate => Coenzyme A + LPA(i-12:0/0:0); catalysed by Glycerol-3-phosphate acyltransferase 1, mitochondrial (GPAM)
3. LPA(i-12:0/0:0) + Anteisopentadecanoyl-CoA => Coenzyme A + PA(i-12:0/a-15:0); catalysed by 1-acyl-sn-glycerol-3-phosphate acyltransferase epsilon (AGPAT5)
4. Cytidine triphosphate + PA(i-12:0/a-15:0) => CDP-DG(i-12:0/a-15:0) + Pyrophosphate; catalysed by Phosphatidate cytidylyltransferase 2 (CDS2); EC 2.7.7.41
5. CDP-DG(i-12:0/a-15:0) + Glycerol 3-phosphate => Cytidine monophosphate + PGP(i-12:0/a-15:0); catalysed by CDP-diacylglycerol--glycerol-3-phosphate 3-phosphatidyltransferase, mitochondrial (PGS1); EC 2.7.8.5
6. Water + PGP(i-12:0/a-15:0) => PG(i-12:0/a-15:0) + Phosphate; catalysed by Phosphatidylglycerophosphatase and protein-tyrosine phosphatase 1 (PTPMT1)
7. CDP-DG(i-17:0/i-18:0) + PG(i-12:0/a-15:0) => Cytidine monophosphate + CL(i-12:0/a-15:0/i-17:0/i-18:0); catalysed by Cardiolipin synthase (CRLS1)

Linked pathways:
Glycolysis via Dihydroxyacetone phosphate

References:
PMID 16678169, PMID 21173190, PMID 22409430, PMID 18238778, PMID 16460752, PMID 24549054, PMID 7772607, PMID 14702039, PMID 17974005